887929.3 (emmamglass/ProbioticsAndWomensHealth): Nitrogen metabolism
Organism: Pseudoramibacter alactolyticus ATCC 23263
5 reactions and 16 genes.
The model file names no subsystems; reactions are grouped by the subsystem or pathway that their identifiers have in BiGG, VMH, KEGG or MetaCyc, so a group may be only a fragment of its pathway.
The model names genes by KEGG entries, such as mana:MAMMFC1_00271. These are probably homologs, not this organism's own genes.

1. reduced ferredoxin:dinitrogen oxidoreductase (ATP-hydrolysing), EC 1.18.6.1
   16 H2O + 16 ATP + N2 + 8 Reducedferredoxin ⇌ 16 ADP + 16 Phosphate + 2 NH3 + 8 Oxidizedferredoxin + H2 + 6 H+  (cytosol)
   Genes: mana:MAMMFC1_00271 or sted:SPTER_05300 or mana:MAMMFC1_00269 or csc:Csac_2463 or cct:CC1_26760 or cls:CXIVA_15530

2. ATP:carbamate phosphotransferase, EC 2.7.2.2
   Carbamate + ATP ⇌ ADP + Carbamoylphosphate  (cytosol)
   Genes: haxi:HAALTHF_04080n or emt:CPZ25_009865 or elim:B2M23_07125

3. Hydroxylamine Reductase (Nadh), EC 1.7.1.10, 1.7.99.1
   Hydroxylamine + NADH + 2 H+ → H2O + NAD + NH3  (cytosol)
   Genes: cpro:CPRO_12320 or ctyk:CTK_C03080 or bpro:PMF13cell1_00517

4. ethylnitronate:oxygen 2-oxidoreductase (nitrite-forming), EC 1.13.12.16
   Ethylnitronate + FMNH2 + O2 + H+ ⇌ Nitrite + H2O + FMN + Acetaldehyde  (cytosol)
   Genes: bao:BAMF_2926 or reh:H16_B0401 or fpr:FP2_20840

5. ammonium-hydroxide:NADP+ oxidoreductase, EC 1.7.1.4
   3 NADH + 4 H+ + Nitrite → NH4OH + H2O + 3 NAD  (cytosol)
   Genes: ddn:DND132_0486